Cardiolipin Biosynthesis CL(18:1(9Z)/20:4(5Z,8Z,11Z,14Z)/22:5(4Z,7Z,10Z,13Z,16Z)/20:4(5Z,8Z,11Z,14Z)) (SMP0029150, PW030027)

Organism: Homo sapiens
Category: Metabolic

Summary:
Cardiolipin (CL) is an important component of the inner mitochondrial membrane where it constitutes about 20% of the total lipid composition. It is essential for the optimal function of numerous enzymes that are involved in mitochondrial energy metabolism. (Wikipedia) Cardiolipin biosynthesis occurs mainly in the mitochondria, but there also exists an alternative synthesis route for CDP-diacylglycerol that takes place in the endoplasmic reticulum. This second route may supplement this pathway. All membrane-localized enzymes are coloured dark green in the image. First, dihydroxyacetone phosphate (or glycerone phosphate) from glycolysis is used by the cytosolic enzyme glycerol-3-phosphate dehydrogenase [NAD(+)] to synthesize sn-glycerol 3-phosphate. Second, the mitochondrial outer membrane enzyme glycerol-3-phosphate acyltransferase esterifies an acyl-group to the sn-1 position of sn-glycerol 3-phosphate to form 1-acyl-sn-glycerol 3-phosphate (lysophosphatidic acid or LPA). Third, the enzyme 1-acyl-sn-glycerol-3-phosphate acyltransferase converts LPA into phosphatidic acid (PA or 1,2-diacyl-sn-glycerol 3-phosphate) by esterifying an acyl-group to the sn-2 position of the glycerol backbone. PA is then transferred to the inner mitochondrial membrane to continue cardiolipin synthesis. Fourth, magnesium-dependent phosphatidate cytidylyltransferase catalyzes the conversion of PA into CDP-diacylglycerol. Fifth, CDP-diacylglycerol--glycerol-3-phosphate 3-phosphatidyltransferase synthesizes phosphatidylglycerophosphate (PGP). Sixth, phosphatidylglycerophosphatase and protein-tyrosine phosphatase dephosphorylates PGP to form phosphatidylglycerol (PG). Last, cardiolipin synthase catalyzes the synthesis of cardiolipin by transferring a phosphatidyl group from a second CDP-diacylglycerol to PG. It requires a divalent metal cation cofactor.

Reactions and transport:
1. NADH + Dihydroxyacetone phosphate + Hydrogen Ion => NAD + Glycerol 3-phosphate; enzyme: Glycerol-3-phosphate dehydrogenase [NAD(+)], cytoplasmic (GPD1)
2. Oleoyl-CoA + Glycerol 3-phosphate => Coenzyme A + LPA(18:1(9Z)/0:0); enzyme: Glycerol-3-phosphate acyltransferase 1, mitochondrial (GPAM)
3. LPA(18:1(9Z)/0:0) + Arachidonyl-CoA => PA(18:1(9Z)/20:4(5Z,8Z,11Z,14Z)) + Coenzyme A; enzyme: 1-acyl-sn-glycerol-3-phosphate acyltransferase epsilon (AGPAT5)
4. PA(18:1(9Z)/20:4(5Z,8Z,11Z,14Z)) + Cytidine triphosphate => CDP-DG(18:1(9Z)/20:4(5Z,8Z,11Z,14Z)) + Pyrophosphate; enzyme: Phosphatidate cytidylyltransferase 2 (CDS2); EC 2.7.7.41
5. CDP-DG(18:1(9Z)/20:4(5Z,8Z,11Z,14Z)) + Glycerol 3-phosphate => Cytidine monophosphate + PGP(18:1(9Z)/20:4(5Z,8Z,11Z,14Z)); enzyme: CDP-diacylglycerol--glycerol-3-phosphate 3-phosphatidyltransferase, mitochondrial (PGS1); EC 2.7.8.5
6. Water + PGP(18:1(9Z)/20:4(5Z,8Z,11Z,14Z)) => Phosphate + PG(18:1(9Z)/20:4(5Z,8Z,11Z,14Z)); enzyme: Phosphatidylglycerophosphatase and protein-tyrosine phosphatase 1 (PTPMT1)
7. CDP-DG(22:5(4Z,7Z,10Z,13Z,16Z)/20:4(5Z,8Z,11Z,14Z)) + PG(18:1(9Z)/20:4(5Z,8Z,11Z,14Z)) => Cytidine monophosphate + CL(18:1(9Z)/20:4(5Z,8Z,11Z,14Z)/22:5(4Z,7Z,10Z,13Z,16Z)/20:4(5Z,8Z,11Z,14Z)); enzyme: Cardiolipin synthase (CRLS1)

Linked pathways:
Glycolysis via Dihydroxyacetone phosphate

Proteins:
Phosphatidate cytidylyltransferase 2 (CDS2, O95674); Cardiolipin synthase (CRLS1, Q9UJA2); CDP-diacylglycerol--glycerol-3-phosphate 3-phosphatidyltransferase, mitochondrial (PGS1, Q32NB8); Glycerol-3-phosphate acyltransferase 1, mitochondrial (GPAM, Q9HCL2); Glycerol-3-phosphate dehydrogenase [NAD(+)], cytoplasmic (GPD1, P21695); Phosphatidylglycerophosphatase and protein-tyrosine phosphatase 1 (PTPMT1, Q8WUK0); 1-acyl-sn-glycerol-3-phosphate acyltransferase epsilon (AGPAT5, Q9NUQ2)

Metabolites:
Arachidonyl-CoA; CDP-DG(18:1(9Z)/20:4(5Z,8Z,11Z,14Z)); CDP-DG(22:5(4Z,7Z,10Z,13Z,16Z)/20:4(5Z,8Z,11Z,14Z)); CL(18:1(9Z)/20:4(5Z,8Z,11Z,14Z)/22:5(4Z,7Z,10Z,13Z,16Z)/20:4(5Z,8Z,11Z,14Z)); Coenzyme A; Cytidine monophosphate; Cytidine triphosphate; Dihydroxyacetone phosphate; Glycerol 3-phosphate; Hydrogen Ion; LPA(18:1(9Z)/0:0); NAD; NADH; Oleoyl-CoA; PA(18:1(9Z)/20:4(5Z,8Z,11Z,14Z)); PG(18:1(9Z)/20:4(5Z,8Z,11Z,14Z)); PGP(18:1(9Z)/20:4(5Z,8Z,11Z,14Z)); Phosphate; Pyrophosphate; Water

References:
PMID 16678169, PMID 21173190, PMID 22409430, PMID 18238778, PMID 16460752, PMID 24549054, PMID 7772607, PMID 14702039, PMID 17974005